# De Novo Triacylglycerol Biosynthesis TG(16:0/18:1(9Z)/18:4(6Z,9Z,12Z,15Z)) (SMP0095972, PW096995)

Organism: Drosophila melanogaster
Category: Metabolic

## Description
A triglyceride (TG, triacylglycerol, TAG, or triacylglyceride) is an ester derived from glycerol and three fatty acids. Triglycerides are the main constituents of body fat in humans and other animals, as well as vegetable fat (Wikipedia). De novo biosynthesis of triglycerides is also known as the phosphatidic acid pathway. All membrane-localized enzymes are coloured dark green in the image. First, dihydroxyacetone phosphate (or glycerone phosphate) from glycolysis is used by the cytoplasmic enzyme glycerol-3-phosphate dehydrogenase [NAD(+)] to synthesize sn-glycerol 3-phosphate. Second, the mitochondrial outer membrane enzyme glycerol-3-phosphate acyltransferase esterifies an acyl-group to the sn-1 position of sn-glycerol 3-phosphate to form 1-acyl-sn-glycerol 3-phosphate (lysophosphatidic acid or LPA). The next three steps are localized to the endoplasmic reticulum membrane. The enzyme 1-acyl-sn-glycerol-3-phosphate acyltransferase converts LPA into phosphatidic acid (1,2-diacyl-sn-glycerol 3-phosphate) by esterifying an acyl-group to the sn-2 position of the glycerol backbone. Next, phosphatidate phosphatase catalyzes the conversion of phosphatidic acid into diacylglycerol. Last, the enzyme diacylglycerol O-acyltransferase synthesizes triacylglycerol from diacylglycerol and a fatty acyl-CoA.

## Proteins
Putative phosphatidate phosphatase (wun, Q9V576); BcDNA.GH07066 (mino, Q9Y137); O-acyltransferase (CG8112, Q8MYW9); 1-acyl-sn-glycerol-3-phosphate acyltransferase (Agpat1, Q9VYJ4); Glycerol-3-phosphate dehydrogenase [NAD(+)], cytoplasmic (Gpdh, Q9VML0)

## Metabolites
Coenzyme A; DG(16:0/18:1(9Z)/0:0); Dihydroxyacetone phosphate; Glycerol 3-phosphate; Hydrogen Ion; LPA(16:0/0:0); NAD; NADH; Oleoyl-CoA; PA(16:0/18:1(9Z)); Palmityl-CoA; Phosphate; Stearidonoyl-CoA; TG(16:0/18:1(9Z)/18:4(6Z,9Z,12Z,15Z)); Water

## Steps
1. NADH + Dihydroxyacetone phosphate + Hydrogen Ion => NAD + Glycerol 3-phosphate; enzyme: Glycerol-3-phosphate dehydrogenase [NAD(+)], cytoplasmic (Gpdh)
2. Palmityl-CoA + Glycerol 3-phosphate => Coenzyme A + LPA(16:0/0:0); enzyme: BcDNA.GH07066 (mino)
3. Transport: LPA(16:0/0:0) [Mitochondrial Outer Membrane] => LPA(16:0/0:0) [Endoplasmic Reticulum Membrane]
4. Oleoyl-CoA + LPA(16:0/0:0) => Coenzyme A + PA(16:0/18:1(9Z)); enzyme: 1-acyl-sn-glycerol-3-phosphate acyltransferase (Agpat1)
5. PA(16:0/18:1(9Z)) + Water => DG(16:0/18:1(9Z)/0:0) + Phosphate; enzyme: Phosphatidate phosphatase (wun)
6. DG(16:0/18:1(9Z)/0:0) + Stearidonoyl-CoA => Coenzyme A + TG(16:0/18:1(9Z)/18:4(6Z,9Z,12Z,15Z)); enzyme: O-acyltransferase (CG8112)

## Linked pathways
Glycolysis via Dihydroxyacetone phosphate